Alanine, aspartate and glutamate metabolism in an organism or community that the file does not name
Subsystem of 1496.6009.PATRIC.KEGGprot.bhi (csbl/cdifficile_diet_interactions), a genome-scale metabolic model of an organism or community that the file does not name. It holds 20 reactions and 39 genes.
The model file names no subsystems; reactions are grouped by the subsystem or pathway that their identifiers have in BiGG, VMH, KEGG or MetaCyc, so a group may be only a fragment of its pathway.
Gene identifiers with a prefix, such as pdc:CDIF630_03000, appear to be sequence matches in KEGG and can belong to other species.

1. 2-Oxosuccinamate amidohydrolase (rxn24177_c), EC 3.5.1.-, 3.5.1.3
   2-Oxosuccinamate + H2O ⇌ NH3 + Oxaloacetate  (cytosol)
   Genes: pdc:CDIF630_03000 or pdc:CDIF630_00615

2. 2-Oxoglutaramate amidohydrolase (rxn31885_c), EC 3.5.1.-, 3.5.1.111, 3.5.1.3
   2-Oxoglutaramate + H2O ⇌ NH3 + 2-Oxoglutarate  (cytosol)
   Genes: pdc:CDIF630_03000 or pdc:CDIF630_00615

3. Glutamate Dehydrogenase 2 (rxn27887_c), EC 1.4.1.3, 1.4.1.4
   H2O + NADP + L-Glutamate ⇌ NADPH + NH3 + 2-Oxoglutarate + H+  (cytosol)
   Genes: mbj:KQ51_01037 or fva:FV113G1_09890 or rev:HUE57_11660 or phx:KGNDJEFE_01414 or cdf:CD630_15370

4. GOGAT (rxn27889_c), EC 1.4.1.13
   NADP + 2 L-Glutamate ⇌ NADPH + 2-Oxoglutarate + L-Glutamine + H+  (cytosol)
   Genes: fva:FV113G1_09890 or rev:HUE57_11660 or phx:KGNDJEFE_01414 or cdf:CD630_15370

5. Gaba Transaminase (rxn27867_c), EC 2.6.1.19
   GABA + 2-Oxoglutarate ⇌ L-Glutamate + 4-Oxobutanoate  (cytosol)
   Genes: cdf:CD630_21580

6. Glucosamine--Fructose-6-Phosphate Aminotransferase (Isomerizing) (rxn32371_c), EC 2.6.1.16
   L-Glutamine + D-fructose-6-phosphate ⇌ D-Glucosamine phosphate + L-Glutamate  (cytosol)
   Genes: bprl:CL2_10100 or cdf:CD630_01200 or mas:Mahau_0167

7. L-Glutamate:NAD+ oxidoreductase (deaminating) (rxn19827_c), EC 1.4.1.2, 1.4.1.3, 1.4.1.4
   H2O + NAD + L-Glutamate ⇌ NADH + NH3 + 2-Oxoglutarate + H+  (cytosol)
   Genes: cdf:CD630_01790

8. Glutamate-Ammonia Ligase (rxn19836_c), EC 6.3.1.2
   ATP + NH3 + L-Glutamate → ADP + Phosphate + L-Glutamine + H+  (cytosol)
   Genes: cdf:CD630_13430

9. GLUN (rxn30680_c), EC 3.5.1.2, 3.5.1.38, 6.3.5.4
   H2O + L-Glutamine → NH3 + L-Glutamate  (cytosol)
   Genes: cdf:CD630_35890 or haxi:HAALTHF_04080n or cdf:CD630_05580 or cdf:CD630_35880 or cdf:CD630_35900 or hht:F506_08165 or ctc:CTC_01706 or cdf:CD630_35910

10. AS (rxn38046_c), EC 6.3.5.4
   H2O + ATP + L-Aspartate + L-Glutamine → PPi + AMP + L-Glutamate + 2 H+ + L-Asparagine  (cytosol)
   Genes: cdc:CD196_0376 or cdf:CD630_16320

11. ASNN (rxn30618_c), EC 3.5.1.1, 3.5.1.38
   L-Asparagine + H2O → L-Aspartate + NH3  (cytosol)
   Genes: cdf:CD630_25160 or lec:LGMK_02530 or oan:Oant_0630 or hht:F506_08165

12. L-Aspartate:ammonia ligase (AMP-forming) (rxn00340_c), EC 6.3.1.1, 6.3.5.4
   ATP + NH3 + L-Aspartate → PPi + AMP + 2 H+ + L-Asparagine  (cytosol)
   Genes: cdf:CD630_26950

13. Aspartate Racemase (rxn00348_c), EC 5.1.1.13
   L-Aspartate ⇌ D-Aspartate  (cytosol)
   Genes: cdf:CD630_22540 or cdc:CD196_1898

14. ARGSS (rxn27717_c), EC 6.3.4.5
   ATP + L-Aspartate + Citrulline → PPi + AMP + 2 H+ + L-Argininosuccinate  (cytosol)
   Genes: cdf:CD630_17850

15. 2-(Nomega-L-arginino)succinate arginine-lyase (fumarate-forming) (rxn27716_c), EC 4.3.2.1
   L-Argininosuccinate ⇌ L-Arginine + Fumarate  (cytosol)
   Genes: cdf:CD630_25000

16. L-Aspartate ammonia-lyase (rxn00347_c), EC 3.5.1.38, 4.3.1.1
   L-Aspartate ⇌ NH3 + Fumarate  (cytosol)
   Genes: slr:L21SP2_1966 or nev:NTE_00759 or caby:Cabys_2095

17. L-Aspartate 4-Carboxy-Lyase (L-Alanine-Forming) (rxn00279_c), EC 4.1.1.12
   L-Aspartate + H+ → CO2 + L-Alanine  (cytosol)
   Genes: cdf:CD630_25150

18. Alanine--Glyoxylate Aminotransferase (rxn32557_c), EC 2.6.1.44
   L-Alanine + Glyoxalate ⇌ Pyruvate + Glycine  (cytosol)
   Genes: pcl:Pcal_1612 or cex:CSE_12940

19. L-Alanine:NAD+ oxidoreductase (deaminating) (rxn00278_c), EC 1.4.1.1
   H2O + NAD + L-Alanine ⇌ NADH + NH3 + Pyruvate + H+  (cytosol)
   Genes: meq:MSWHS_0874

20. L-ASPARTATE-OXIDASE-RXN (rxn32053_c), EC 1.4.3.16, 1.4.3.2
   H2O + O2 + L-Aspartate → NH3 + H2O2 + Oxaloacetate  (cytosol)
   Genes: cdf:CD630_23710